Membrane Lipid Metabolism in an organism or community that the file does not name
Subsystem of SRR9220399.asm1 (Gibbons-Lab/2021_microbiome_course_data), a genome-scale metabolic model of an organism or community that the file does not name. It holds 57 reactions and 25 genes.
The model file names no subsystems; reactions are grouped by the subsystem or pathway that their identifiers have in BiGG, VMH, KEGG or MetaCyc, so a group may be only a fragment of its pathway.

- FAD + Stearoyl-CoA (n-C18:0CoA) <=> FADH2 + Trans-Octadec-2-enoyl-CoA in the cytosol. Acyl-CoA dehydrogenase (octadecanoyl-CoA), encoded by k141_169_106 or k141_48_37.
- Octadecenoyl-CoA (n-C18:1CoA) <=> Trans-Octadec-2-enoyl-CoA in the cytosol. 3-cis-2-trans-enoyl-CoA isomerase (EC 5.3.3.8), encoded by k141_103_76 or k141_169_103 or k141_184_24 or k141_184_25 or k141_90_64.
- (S)-3-Hydroxyoctadecanoyl-CoA <=> H2O + Trans-Octadec-2-enoyl-CoA in the cytosol. 3-hydroxyacyl-CoA dehydratase (3-hydroxyoctadecanoyl-CoA) (EC 4.2.1.134, 4.2.1.17), encoded by k141_103_76 or k141_169_103 or k141_184_24 or k141_184_25 or k141_186_36 or k141_90_64.
- Tetradecenoyl-CoA (n-C14:1CoA) <=> Trans-Tetradec-2-enoyl-CoA in the cytosol. 3-cis-2-trans-enoyl-CoA isomerase (EC 5.3.3.8), encoded by k141_103_76 or k141_169_103 or k141_184_24 or k141_184_25 or k141_90_64.
- FAD + Tetradecanoyl-CoA (n-C14:0CoA) <=> FADH2 + Trans-Tetradec-2-enoyl-CoA in the cytosol. Acyl-CoA dehydrogenase (tetradecanoyl-CoA) (EC 1.3.3.6, 1.3.8.7, 1.3.8.8, 1.3.8.9, 1.3.99.-, 1.3.99.3), encoded by k141_169_106 or k141_48_37.
- (S)-3-Hydroxytetradecanoyl-CoA <=> H2O + Trans-Tetradec-2-enoyl-CoA in the cytosol. 3-hydroxyacyl-CoA dehydratase (3-hydroxytetradecanoyl-CoA) (EC 4.2.1.17, 4.2.1.74), encoded by k141_103_76 or k141_169_103 or k141_184_24 or k141_184_25 or k141_184_26 or k141_186_36 or k141_90_64.
- Hexadecenoyl-CoA (n-C16:1CoA) <=> Trans-Hexadec-2-enoyl-CoA in the cytosol. 3-cis-2-trans-enoyl-CoA isomerase (EC 5.3.3.8), encoded by k141_103_76 or k141_169_103 or k141_184_24 or k141_184_25 or k141_90_64.
- FAD + Palmitoyl-CoA (n-C16:0CoA) <=> FADH2 + Trans-Hexadec-2-enoyl-CoA in the cytosol. Acyl-CoA dehydrogenase (hexadecanoyl-CoA) (EC 1.3.3.6, 1.3.8.7, 1.3.8.8, 1.3.8.9, 1.3.99.-, 1.3.99.3), encoded by k141_169_106 or k141_48_37.
- (S)-3-Hydroxyhexadecanoyl-CoA <=> H2O + Trans-Hexadec-2-enoyl-CoA in the cytosol. 3-hydroxyacyl-CoA dehydratase (3-hydroxyhexadecanoyl-CoA) (EC 4.2.1.17, 4.2.1.74), encoded by k141_103_76 or k141_169_103 or k141_184_24 or k141_184_25 or k141_186_36 or k141_90_64.
- 3-Oxododecanoyl-CoA + CoA => Acetyl-CoA + Decanoyl-CoA (n-C10:0CoA) in the cytosol. 3-ketoacyl-CoA thiolase, encoded by k141_103_75 or k141_174_125 or k141_186_35.
- 2 Acetyl-CoA <=> Acetoacetyl-CoA + CoA in the cytosol. Acetyl-CoA C-acetyltransferase (EC 2.3.1.9), encoded by k141_103_75 or k141_174_125 or k141_184_28 or k141_186_35 or k141_240_10.
- Acetoacetyl-CoA + H+ + NADH <=> (S)-3-Hydroxybutanoyl-CoA + NAD+ in the cytosol. 3-hydroxyacyl-CoA dehydrogenase (acetoacetyl-CoA) (EC 1.1.1.35), encoded by k141_103_76 or k141_184_26 or k141_186_36.
- (S)-3-Hydroxybutanoyl-CoA <=> Crotonoyl-CoA + H2O in the cytosol. 3-hydroxyacyl-CoA dehydratase (3-hydroxybutanoyl-CoA) (EC 4.2.1.150, 4.2.1.17, 4.2.1.55), encoded by k141_103_76 or k141_169_103 or k141_184_24 or k141_184_25 or k141_186_36 or k141_90_64.
- Crotonoyl-CoA + FADH2 => Butanoyl-CoA + FAD in the cytosol. Acyl-CoA dehydrogenase (butanoyl-CoA), encoded by k141_245_103 or k141_245_99.
- Acetyl-CoA + Butanoyl-CoA <=> 3-Oxohexanoyl-CoA + CoA in the cytosol. Acetyl-CoA C-acyltransferase (butanoyl-CoA) (r) (EC 2.3.1.16, 2.3.1.9), encoded by k141_103_75 or k141_174_125 or k141_186_35 or k141_240_10.
- 3-Oxohexanoyl-CoA + CoA => Acetyl-CoA + Butanoyl-CoA in the cytosol. 3-ketoacyl-CoA thiolase, encoded by k141_103_75 or k141_174_125 or k141_186_35.
- Acetyl-CoA + Hexanoyl-CoA (n-C6:0CoA) <=> 3-Oxooctanoyl-CoA + CoA in the cytosol. Acetyl-CoA C-acyltransferase (hexanoyl-CoA) (r) (EC 2.3.1.9), encoded by k141_103_75 or k141_174_125 or k141_186_35 or k141_240_10.
- 3-Oxooctanoyl-CoA + CoA => Acetyl-CoA + Hexanoyl-CoA (n-C6:0CoA) in the cytosol. 3-ketoacyl-CoA thiolase, encoded by k141_103_75 or k141_174_125 or k141_186_35.
- Acetyl-CoA + Octanoyl-CoA (n-C8:0CoA) <=> 3-Oxodecanoyl-CoA + CoA in the cytosol. Acetyl-CoA C-acyltransferase (octanoyl-CoA) (r) (EC 2.3.1.16, 2.3.1.9), encoded by k141_103_75 or k141_174_125 or k141_186_35 or k141_240_10.
- 3-Oxodecanoyl-CoA + CoA => Acetyl-CoA + Octanoyl-CoA (n-C8:0CoA) in the cytosol. 3-ketoacyl-CoA thiolase, encoded by k141_103_75 or k141_174_125 or k141_186_35.
- Acetyl-CoA + Decanoyl-CoA (n-C10:0CoA) <=> 3-Oxododecanoyl-CoA + CoA in the cytosol. Acetyl-CoA C-acyltransferase (decanoyl-CoA) (r) (EC 2.3.1.9), encoded by k141_103_75 or k141_174_125 or k141_186_35 or k141_240_10.
- 3-Oxododecanoyl-CoA + H+ + NADH <=> (S)-3-Hydroxydodecanoyl-CoA + NAD+ in the cytosol. 3-hydroxyacyl-CoA dehydrogenase (3-oxododecanoyl-CoA) (EC 1.1.1.211, 1.1.1.35), encoded by k141_103_76 or k141_184_26 or k141_186_36.
- (S)-3-Hydroxydodecanoyl-CoA <=> Trans-Dodec-2-enoyl-CoA + H2O in the cytosol. 3-hydroxyacyl-CoA dehydratase (3-hydroxydodecanoyl-CoA) (EC 4.2.1.17, 4.2.1.74), encoded by k141_103_76 or k141_169_103 or k141_184_24 or k141_184_25 or k141_184_26 or k141_186_36 or k141_90_64.
- Dodecanoyl-CoA (n-C12:0CoA) + FAD <=> Trans-Dodec-2-enoyl-CoA + FADH2 in the cytosol. Acyl-CoA dehydrogenase (dodecanoyl-CoA) (EC 1.3.3.6, 1.3.8.7, 1.3.8.8, 1.3.99.-, 1.3.99.3), encoded by k141_169_106 or k141_48_37.
- (S)-3-Hydroxydodecanoyl-CoA + NAD+ => 3-Oxododecanoyl-CoA + H+ + NADH in the cytosol. 3-hydroxyacyl-CoA dehydrogenase (3-oxododecanoyl-CoA) (EC 1.1.1.211, 1.1.1.35), encoded by k141_103_76 or k141_110_39 or k141_186_36.
- Acetyl-CoA + Dodecanoyl-CoA (n-C12:0CoA) <=> 3-Oxotetradecanoyl-CoA + CoA in the cytosol. Acetyl-CoA C-acyltransferase (dodecanoyl-CoA) (r) (EC 2.3.1.16, 2.3.1.9), encoded by k141_103_75 or k141_174_125 or k141_186_35 or k141_240_10.
- 3-Oxotetradecanoyl-CoA + CoA => Acetyl-CoA + Dodecanoyl-CoA (n-C12:0CoA) in the cytosol. 3-ketoacyl-CoA thiolase, encoded by k141_103_75 or k141_174_125 or k141_186_35.
- Acetyl-CoA + Tetradecanoyl-CoA (n-C14:0CoA) <=> 3-Oxohexadecanoyl-CoA + CoA in the cytosol. Acetyl-CoA C-acyltransferase (tetradecanoyl-CoA) (r) (EC 2.3.1.155, 2.3.1.16, 2.3.1.9), encoded by k141_103_75 or k141_174_125 or k141_186_35 or k141_240_10.
- 3-Oxohexadecanoyl-CoA + CoA => Acetyl-CoA + Tetradecanoyl-CoA (n-C14:0CoA) in the cytosol. 3-ketoacyl-CoA thiolase, encoded by k141_103_75 or k141_174_125 or k141_186_35.
- 3-Oxooctadecanoyl-CoA + CoA <=> Acetyl-CoA + Palmitoyl-CoA (n-C16:0CoA) in the cytosol. Acetyl-CoA acyltransferase (hexadecanoyl-CoA), (r), encoded by k141_103_75 or k141_174_125 or k141_186_35 or k141_240_10.
- Acetyl-CoA + ATP + Bicarbonate => ADP + H+ + Malonyl CoA + Phosphate in the cytosol. Acetyl-CoA carboxylase (EC 6.4.1.2), encoded by k141_169_248 or k141_186_60 or k141_19_40 or k141_19_41 or (k141_169_248 and k141_19_41) or (k141_186_60 and k141_19_41) or (k141_19_40 and k141_19_41) or (k141_169_248 and k141_186_60 and k141_19_40 and k141_19_41).
- Acyl carrier protein + Malonyl CoA <=> CoA + Malonyl-[acyl-carrier protein] in the cytosol. Malonyl-CoA-ACP transacylase (EC 2.3.1.-, 2.3.1.0, 2.3.1.39, 2.3.1.85, 2.3.1.86), encoded by k141_53_49 or k141_95_20 or (k141_53_47 and k141_53_49).
- Acetyl-CoA + Oxalate <=> Acetate + Oxalyl-CoA in the cytosol. Acetyl-CoA:oxalate CoA-transferase, encoded by k141_186_22.
- Acetyl-CoA + Propanoyl-CoA <=> 3-Ocopentanoyl-CoA + CoA in the cytosol. Acetyl-CoA C-acyltransferase (3-oxovaleryl-CoA), encoded by k141_103_75 or k141_174_125 or k141_240_10.
- 3-Ocopentanoyl-CoA + H+ + NADH <=> 3-Hydroxypentoyl-CoA + NAD+ in the cytosol. 3-hydroxyacyl-CoA dehydrogenase (3-hydroxyacyl-CoA dehydrogenase (3-oxovaleryl-CoA)), encoded by k141_103_76 or k141_110_39 or k141_184_26.
- 3-Hydroxypentoyl-CoA <=> H2O + Pent-2-enoyl-CoA in the cytosol. 3-hydroxyacyl-CoA dehydratase (3-hydroxypentanoyl-CoA), encoded by k141_103_76 or k141_169_103 or k141_184_24 or k141_184_25 or k141_90_64.
- 3-Oxohexadecanoyl-CoA + H+ + NADH <=> (S)-3-Hydroxyhexadecanoyl-CoA + NAD+ in the cytosol. 3-hydroxyacyl-CoA dehydrogenase (3-oxohexadecanoyl-CoA) (EC 1.1.1.211, 1.1.1.35), encoded by k141_103_76 or k141_184_26 or k141_186_36.
- (S)-3-Hydroxyhexadecanoyl-CoA + NAD+ => 3-Oxohexadecanoyl-CoA + H+ + NADH in the cytosol. 3-hydroxyacyl-CoA dehydrogenase (3-oxohexadecanoyl-CoA) (EC 1.1.1.211, 1.1.1.35), encoded by k141_103_76 or k141_110_39 or k141_186_36.
- 3-Oxotetradecanoyl-CoA + H+ + NADH <=> (S)-3-Hydroxytetradecanoyl-CoA + NAD+ in the cytosol. 3-hydroxyacyl-CoA dehydrogenase (3-oxotetradecanoyl-CoA) (EC 1.1.1.211, 1.1.1.35), encoded by k141_103_76 or k141_184_26 or k141_186_36.
- (S)-3-Hydroxytetradecanoyl-CoA + NAD+ => 3-Oxotetradecanoyl-CoA + H+ + NADH in the cytosol. 3-hydroxyacyl-CoA dehydrogenase (3-oxotetradecanoyl-CoA) (EC 1.1.1.211, 1.1.1.35), encoded by k141_103_76 or k141_110_39 or k141_186_36.
- FAD + Octanoyl-CoA (n-C8:0CoA) <=> FADH2 + Trans-Oct-2-enoyl-CoA in the cytosol. Acyl-CoA dehydrogenase (octanoyl-CoA) (EC 1.3.3.6, 1.3.8.7, 1.3.8.8, 1.3.99.-, 1.3.99.3), encoded by k141_169_106 or k141_48_37.
- (S)-3-Hydroxyoctanoyl-CoA <=> H2O + Trans-Oct-2-enoyl-CoA in the cytosol. 3-hydroxyacyl-CoA dehydratase (3-hydroxyoctanoyl-CoA) (EC 4.2.1.17, 4.2.1.74), encoded by k141_103_76 or k141_169_103 or k141_184_24 or k141_184_25 or k141_184_26 or k141_186_36 or k141_90_64.
- 3-Oxodecanoyl-CoA + H+ + NADH <=> (S)-3-Hydroxydecanoyl-CoA + NAD+ in the cytosol. 3-hydroxyacyl-CoA dehydrogenase (3-oxodecanoyl-CoA) (EC 1.1.1.211, 1.1.1.35), encoded by k141_103_76 or k141_184_26 or k141_186_36.
- (S)-3-Hydroxydecanoyl-CoA <=> Trans-Dec-2-enoyl-CoA + H2O in the cytosol. 3-hydroxyacyl-CoA dehydratase (3-hydroxydecanoyl-CoA) (EC 4.2.1.17, 4.2.1.74), encoded by k141_103_76 or k141_169_103 or k141_184_24 or k141_184_25 or k141_184_26 or k141_186_36 or k141_90_64.
- Decanoyl-CoA (n-C10:0CoA) + FAD <=> Trans-Dec-2-enoyl-CoA + FADH2 in the cytosol. Acyl-CoA dehydrogenase (decanoyl-CoA) (EC 1.3.99.3), encoded by k141_169_106 or k141_48_37.
- (S)-3-Hydroxydecanoyl-CoA + NAD+ => 3-Oxodecanoyl-CoA + H+ + NADH in the cytosol. 3-hydroxyacyl-CoA dehydrogenase (3-oxodecanoyl-CoA) (EC 1.1.1.211, 1.1.1.35), encoded by k141_103_76 or k141_110_39 or k141_186_36.
- FAD + Hexanoyl-CoA (n-C6:0CoA) <=> FADH2 + Trans-Hex-2-enoyl-CoA in the cytosol. Acyl-CoA dehydrogenase (hexanoyl-CoA) (EC 1.3.99.3), encoded by k141_169_106 or k141_48_37.
- (S)-3-Hydroxyhexanoyl-CoA <=> H2O + Trans-Hex-2-enoyl-CoA in the cytosol. 3-hydroxyacyl-CoA dehydratase (3-hydroxyhexanoyl-CoA) (EC 4.2.1.17, 4.2.1.74), encoded by k141_103_76 or k141_169_103 or k141_184_24 or k141_184_25 or k141_184_26 or k141_186_36 or k141_90_64.
- 3-Oxooctanoyl-CoA + H+ + NADH <=> (S)-3-Hydroxyoctanoyl-CoA + NAD+ in the cytosol. 3-hydroxyacyl-CoA dehydrogenase (3-oxooctanoyl-CoA) (EC 1.1.1.211, 1.1.1.35), encoded by k141_103_76 or k141_184_26 or k141_186_36.
- (S)-3-Hydroxyoctanoyl-CoA + NAD+ => 3-Oxooctanoyl-CoA + H+ + NADH in the cytosol. 3-hydroxyacyl-CoA dehydrogenase (3-oxooctanoyl-CoA) (EC 1.1.1.211, 1.1.1.35), encoded by k141_103_76 or k141_110_39 or k141_186_36.
- Butanoyl-CoA + FAD => Crotonoyl-CoA + FADH2 in the cytosol. Acyl-CoA dehydrogenase (butanoyl-CoA) (EC 1.3.3.6, 1.3.8.1, 1.3.8.7, 1.3.99.-, 1.3.99.3), encoded by k141_169_106 or k141_48_37.
- 3-Oxohexanoyl-CoA + H+ + NADH <=> (S)-3-Hydroxyhexanoyl-CoA + NAD+ in the cytosol. 3-hydroxyacyl-CoA dehydrogenase (3-oxohexanoyl-CoA) (EC 1.1.1.211, 1.1.1.35), encoded by k141_103_76 or k141_184_26 or k141_186_36.
- (S)-3-Hydroxyhexanoyl-CoA + NAD+ => 3-Oxohexanoyl-CoA + H+ + NADH in the cytosol. 3-hydroxyacyl-CoA dehydrogenase (3-oxohexanoyl-CoA) (EC 1.1.1.211, 1.1.1.35), encoded by k141_103_76 or k141_110_39 or k141_186_36.
- (S)-3-Hydroxybutanoyl-CoA + NAD+ => Acetoacetyl-CoA + H+ + NADH in the cytosol. 3-hydroxyacyl-CoA dehydrogenase (acetoacetyl-CoA) (EC 1.1.1.35), encoded by k141_103_76 or k141_110_39 or k141_184_26 or k141_186_36.
- Acetoacetyl-CoA + CoA => 2 Acetyl-CoA in the cytosol. 3-ketoacyl-CoA thiolase (EC 2.3.1.9), encoded by k141_103_75 or k141_174_125 or k141_186_35.
- 3-Oxooctadecanoyl-CoA + H+ + NADH <=> (S)-3-Hydroxyoctadecanoyl-CoA + NAD+ in the cytosol. 3-hydroxyacyl-CoA dehydrogenase (3-oxooctadecanoyl-CoA), peroxisomal (EC 1.1.1.35), encoded by k141_103_76 or k141_184_26 or k141_186_36.
- (S)-3-Hydroxyoctadecanoyl-CoA + NAD+ => 3-Oxooctadecanoyl-CoA + H+ + NADH in the cytosol. 3-hydroxyacyl-CoA dehydrogenase (3-oxooctadecanoyl-CoA) (EC 1.1.1.35), encoded by k141_103_76 or k141_184_24 or k141_186_36.